Terpenoid backbone biosynthesis in Streptococcus pasteurianus (strain ATCC 43144 / JCM 5346 / CDC 1723-81)
Subsystem of Path2Models BMID000000141323, a genome-scale metabolic model of Streptococcus pasteurianus (strain ATCC 43144 / JCM 5346 / CDC 1723-81). It holds 13 reactions and 19 genes.
The model assigns no subsystems; reactions are grouped by the KEGG pathway of their KEGG reaction, so a group may be only a fragment of its pathway. Arrows are two-way because the pipeline did not curate directions.

1. acetyl-CoA:acetoacetyl-CoA C-acetyltransferase (thioester-hydrolysing, carboxymethyl-forming) (MNXR2982_i), EC 2.3.3.10, 4.1.3.5
   H(+) + CoA + (3S)-3-hydroxy-3-methylglutaryl-CoA(5-) ⇌ acetoacetyl-CoA(4-) + H2O + acetyl-CoA(4-)  (intracellular)
   Genes: SGPB_1169

2. 1-Deoxy-D-xylulose-5-phosphate pyruvate-lyase (carboxylating) (MNXR1819_i), EC 2.2.1.7
   H(+) + pyruvate + D-glyceraldehyde 3-phosphate ⇌ CO(2) + 1-deoxy-D-xylulose 5-phosphate(2-)  (intracellular)
   Genes: SGPB_1212 or MetaCyc_GJYA_1279_MONOMER

3. ATP:(R)-5-diphosphomevalonate carboxy-lyase (adding ATP; isopentenyl-diphosphate-forming) (MNXR55296_i), EC 4.1.1.33
   H(+) + CO(2) + ADP + Isopentenyl diphosphate + phosphate ⇌ ATP + (R)-Mevalonate-5-diphosphate  (intracellular)
   Genes: SGPB_1175 or MetaCyc_GJYA_1242_MONOMER

4. ATP:(R)-5-phosphomevalonate phosphotransferase (MNXR55839_i), EC 2.7.4.2
   (R)-Mevalonate-5-diphosphate + ADP ⇌ H(+) + ATP + (R)-5-phosphonatomevalonate(3-)  (intracellular)
   Genes: SGPB_1174 or MetaCyc_GJYA_1241_MONOMER

5. ATP:(R)-mevalonate 5-phosphotransferase (MNXR3507_i), EC 2.7.1.36
   H(+) + (R)-5-phosphonatomevalonate(3-) + ADP ⇌ ATP + (R)-mevalonate  (intracellular)
   Genes: SGPB_1176 or MetaCyc_GJYA_1243_MONOMER

6. (R)-Mevalonate:NAD+ oxidoreductase (CoA-acetylating) (MNXR14942_i), EC 1.1.1.88
   2 H(+) + 2 NADH(2-) + (3S)-3-hydroxy-3-methylglutaryl-CoA(5-) ⇌ CoA + (R)-mevalonate + 2 NAD(+)  (intracellular)
   Genes: SGPB_1170 or MetaCyc_GJYA_1237_MONOMER

7. (R)-Mevalonate:NADP+ oxidoreductase (CoA acylating) (MNXR2981_i), EC 1.1.1.34
   2 H(+) + (3S)-3-hydroxy-3-methylglutaryl-CoA(5-) + 2 NADPH ⇌ CoA + (R)-mevalonate + 2 NADP(+)  (intracellular)
   Genes: SGPB_1170 or MetaCyc_GJYA_1237_MONOMER

8. ATP:4-(Cytidine 5'-diphospho)-2-C-methyl-D-erythritol 2-phosphotransferase (MNXR1102_i), EC 2.7.1.148
   H(+) + 4-CDP-2-C-methyl-D-erythritol 2-phosphate + ADP ⇌ 4-CDP-2-C-methyl-D-erythritol(2-) + ATP  (intracellular)
   Genes: SGPB_0077 or MetaCyc_GJYA_114_MONOMER

9. Isopentenyl-diphosphate delta3-delta2-isomerase (MNXR55657_i), EC 5.3.3.2
   Dimethylallyl diphosphate ⇌ Isopentenyl diphosphate  (intracellular)
   Genes: SGPB_1173 or MetaCyc_GJYA_1240_MONOMER

10. GPPSYN-RXN (MNXR55238_i), EC 2.5.1.1, 2.5.1.10, 2.5.1.29
   Dimethylallyl diphosphate + Isopentenyl diphosphate ⇌ Geranyl diphosphate + diphosphate(3-)  (intracellular)
   Genes: SGPB_0498

11. Geranyl-diphosphate:isopentenyl-diphosphate geranyltrans-transferase (MNXR55607_i), EC 2.5.1.1, 2.5.1.10, 2.5.1.29
   Geranyl diphosphate + Isopentenyl diphosphate ⇌ diphosphate(3-) + Farnesyl diphosphate  (intracellular)
   Genes: SGPB_0498

12. (2E,6E)-farnesyl-diphosphate:isopentenyl-diphosphate cistransferase (adding 8 isopentenyl units) (MNXR55990_i), EC 2.5.1.31
   Farnesyl diphosphate + 8 Isopentenyl diphosphate ⇌ 8 diphosphate(3-) + Undecaprenyl diphosphate  (intracellular)
   Genes: SGPB_0191 or MetaCyc_GJYA_229_MONOMER

13. trans,trans-Farnesyl-diphosphate:isopentenyl-diphosphate farnesyltranstransferase (MNXR55435_i), EC 2.5.1.29
   Farnesyl diphosphate + Isopentenyl diphosphate ⇌ diphosphate(3-) + Geranylgeranyl diphosphate  (intracellular)
   Genes: SGPB_0498 or MetaCyc_GJYA_561_MONOMER